One subsystem of AGORA2 Paenibacillus sp HGF7, a genome-scale metabolic model of Paenibacillus sp HGF7, version 2.01: 5 reactions and 7 genes.
Reactions are grouped by the subsystem they have in other AGORA2 strains.

1. Phosphoglycolate Phosphatase, EC 3.1.3.18
   2-phosphonatoglycolate(3-) + H2O → glycolate + phosphate  (cytoplasm)
   Genes: HMPREF9413_RS28045 or HMPREF9413_RS15830

2. Glycolate oxidase, EC 1.1.3.15
   glycolate + O2 → glyoxylate + Hydrogen peroxide  (cytoplasm)
   Genes: unknown gene and HMPREF9413_RS03975

3. Glyoxylate Oxidase
   glyoxylate + H2O + NAD+ → 2 H+ + NADH + oxalate(2-)  (cytoplasm)
   Genes: HMPREF9413_RS20190 or HMPREF9413_RS20035 or HMPREF9413_RS24480

4. tartronate semialdehyde reductase irreversible
   2-Hydroxy-3-oxopropanoate + H+ + NADH → D-glycerate + NAD+  (cytoplasm)
   Genes: HMPREF9413_RS04425

5. tartronate semialdehyde reductase, NADP, EC 1.1.1.60
   2-Hydroxy-3-oxopropanoate + H+ + NADPH ⇌ D-glycerate + NADP+  (cytoplasm)
   Genes: HMPREF9413_RS04425

Subsystem: Glyoxylate and dicarboxylate metabolism